Pathway: Two-component system - Faecalibacterium prausnitzii L2-6
KEGG pathway fpr02020
Organism: Faecalibacterium prausnitzii L2-6 (Prokaryotes > Bacteria > Clostridia > Faecalibacterium)
Derived from the reference map by orthology, which does not show that the pathway is active here.
Class: Environmental Information Processing > Signal transduction

Interactions and regulation (reference wiring, genes placed by orthology)
  FP2_07530 [phoB1] induces expression of FP2_24540 [ALP].
  Potassium cation activates FP2_19500 [kdpD].
  FP2_19500 [kdpD] activates FP2_19490 [kdpE]/FP2_25490 [kdpE] by phosphorylation.
  FP2_10610 [yesM]/FP2_28710 [yesM]/FP2_29900 [yesM] activates FP2_10620 [yesN]/FP2_28720 [yesN]/FP2_29890 [yesN] by phosphorylation.
  FP2_27990 [two-component system, sensor histidine kinase] activates FP2_30660 [hptB] by phosphorylation.

Genes
  FP2_07530: Response regulators consisting of a CheY-like receiver domain and a winged-helix DNA-binding domain [K07658]
  FP2_24540: Alkaline phosphatase [K01077; EC 3.1.3.1]
  FP2_32240: phosphate ABC transporter substrate-binding protein, PhoT family (TC 3.A.1.7.1) [K02040]
  FP2_12070: Trypsin-like serine proteases, typically periplasmic, contain C-terminal PDZ domain [K04771; EC 3.4.21.107]
  FP2_19500: Osmosensitive K+ channel histidine kinase [K07646; EC 2.7.13.3]
  FP2_19490: Response regulators consisting of a CheY-like receiver domain and a winged-helix DNA-binding domain [K07667]
  FP2_25490: Response regulators consisting of a CheY-like receiver domain and a winged-helix DNA-binding domain [K07667]
  FP2_17580: Uncharacterized protein conserved in bacteria [K07793]
  FP2_17600: Uncharacterized protein conserved in bacteria [K07795]
  FP2_31390: Response regulators consisting of a CheY-like receiver domain and a winged-helix DNA-binding domain [K07775]
  FP2_20100: chromosomal replication initiator protein DnaA [K02313]
  FP2_12250: D-alanyl-D-alanine carboxypeptidase [K07260; EC 3.4.17.14]
  FP2_08180: Response regulators consisting of a CheY-like receiver domain and a winged-helix DNA-binding domain [K07699]
  FP2_21230: [citrate (pro-3S)-lyase] ligase [K01910; EC 6.2.1.22]
  FP2_25350: citrate lyase acyl carrier protein [K01646]
  FP2_25360: Citrate lyase beta subunit [K01644; EC 4.1.3.34]
  FP2_25370: citrate lyase, alpha subunit [K01643; EC 2.8.3.10]
  FP2_21240: holo-ACP synthase CitX/triphosphoribosyl-dephospho-CoA synthase CitG [K13927; EC 2.7.7.61, 2.4.2.52]
  FP2_22940: Malic enzyme [K00027; EC 1.1.1.38]
  FP2_01720: L-glutamine synthetase [K01915; EC 6.3.1.2]
  FP2_01730: Uncharacterized protein related to glutamine synthetase [K01915; EC 6.3.1.2]
  FP2_20600: acetyl-CoA acetyltransferases [K00626; EC 2.3.1.9]
  FP2_10670: RNA polymerase sigma-54 factor [K03092]
  FP2_24670: tripartite ATP-independent periplasmic transporter solute receptor, DctP family [K11688]
  FP2_24680: TRAP-type C4-dicarboxylate transport system, periplasmic component [K11688]
  FP2_24150: TRAP-type C4-dicarboxylate transport system, small permease component [K11689]
  FP2_24690: TRAP-type C4-dicarboxylate transport system, small permease component [K11689]
  FP2_24160: TRAP transporter, DctM subunit [K11690]
  FP2_24700: TRAP transporter, DctM subunit [K11690]
  FP2_10610: Histidine kinase-, DNA gyrase B-, and HSP90-like ATPase./Histidine kinase. [K07718; EC 2.7.13.3]
  FP2_28710: Predicted signal transduction protein with a C-terminal ATPase domain [K07718; EC 2.7.13.3]
  FP2_29900: Histidine kinase-, DNA gyrase B-, and HSP90-like ATPase./Histidine kinase./HAMP domain. [K07718; EC 2.7.13.3]
  FP2_10620: Response regulator containing CheY-like receiver domain and AraC-type DNA-binding domain [K07720]
  FP2_28720: Response regulator containing CheY-like receiver domain and AraC-type DNA-binding domain [K07720]
  FP2_29890: Response regulator containing CheY-like receiver domain and AraC-type DNA-binding domain [K07720]
  FP2_03830: Protein-tyrosine-phosphatase [K25307; EC 3.1.3.48]
  FP2_23920: Protein-tyrosine-phosphatase [K25307; EC 3.1.3.48]
  FP2_11340: Pectin methylesterase [K01051; EC 3.1.1.11]
  FP2_27990: diguanylate cyclase (GGDEF) domain [K20974; EC 2.7.13.3]
  FP2_30660: FOG: HPt domain [K20976]
